Alanine and Aspartate Metabolism in an organism or community that the file does not name
Subsystem of bin_101 (msysbio/microbetag), a genome-scale metabolic model of an organism or community that the file does not name. It holds 6 reactions and 8 genes.
The model file names no subsystems; reactions are grouped by the subsystem or pathway that their identifiers have in BiGG, VMH, KEGG or MetaCyc, so a group may be only a fragment of its pathway.

1. Alanine racemase, EC 5.1.1.1
   L-Alanine ⇌ D-Alanine  (cytosol)
   Genes: c_000000003123_56 or c_000000036111_6
   Rhea 20249, 20250; KEGG R00401; MetaNetX MNXR95693

2. L-alanine transaminase, EC 2.6.1.2
   2-Oxoglutarate + L-Alanine ⇌ L-Glutamate + Pyruvate  (cytosol)
   Genes: c_000000002415_22 or c_000000020817_1
   Rhea 19453, 19454; KEGG R00258; MetaNetX MNXR95698

3. Aspartate transaminase, EC 2.6.1.1
   2-Oxoglutarate + L-Aspartate ⇌ L-Glutamate + Oxaloacetate  (cytosol)
   Genes: c_000000002415_22 or c_000000003123_47 or c_000000020817_1
   Rhea 21824, 21825; KEGG R00355; MetaNetX MNXR96079

4. Aspartate racemase, EC 5.1.1.13
   D-Aspartate ⇌ L-Aspartate  (cytosol)
   Genes: c_000000003999_52 or c_000000082237_4
   Rhea 14973, 14974; KEGG R00491; MetaNetX MNXR96097

5. Asparagine synthase (glutamine-hydrolysing), EC 6.3.5.4
   L-Aspartate + ATP + L-Glutamine + H2O → AMP + L-Asparagine + L-Glutamate + H+ + Diphosphate  (cytosol)
   Genes: c_000000113744_4
   Rhea 12228, 12229; KEGG R00578; MetaNetX MNXR96059

6. L-asparaginase, EC 3.5.1.1, 3.5.1.38, 3.5.5.4
   L-Asparagine + H2O → L-Aspartate + Ammonium  (cytosol)
   Genes: c_000000113744_4
   Rhea 21016, 21017; KEGG R00485; MetaNetX MNXR96056